One subsystem of blankName (bioengtaltech/eciYali5-GEM), a genome-scale metabolic model of Yarrowia lipolytica CLIB122: 12 reactions and 8 genes.

reaction | equation | compartment | EC | gene rule | PMID
tryptophan transaminase | 2-oxoglutarate + L-tryptophan + 0.027448 prot_Q6C551 -> L-glutamate + indole-3-pyruvate | cytoplasm | - | YALI0E20977g | -
tryptophanyl-tRNA synthetase | ATP + L-tryptophan + tRNA(Trp) + 0.561709 prot_Q6CFA0 -> diphosphate + AMP + Trp-tRNA(Trp)_C26H31N7O11PR(C5H8O6PR)n | cytoplasm | - | YALI0B08943g | -
tryptophanyl-tRNA synthetase | ATP [mitochondrion] + L-tryptophan [mitochondrion] + tRNA(Trp), mitchondrial [mitochondrion] + 0.462721 prot_Q6CBI6 [cytoplasm] -> diphosphate [mitochondrion] + AMP [mitochondrion] + Trp-tRNA(Trp)_C26H31N7O11PR(C5H8O6PR)n [mitochondrion] | several | - | YALI0C18425g | -
L-tryptophan:oxygen 2,3-oxidoreductase (decyclizing) | oxygen + L-tryptophan + 1.35766 prot_Q6C0A4 -> N-formyl-L-kynurenine | cytoplasm | - | YALI0F26455g | -
N-formyl-L-kynurenine amidohydrolase | H2O + N-formyl-L-kynurenine + 7.3349 prot_Q6C490 -> H+_p+1 + formate + L-kynurenine | cytoplasm | - | YALI0E28787g | -
kynurenine 3-monooxygenase | H+_p+1 + oxygen + NADPH + L-kynurenine + 1.34695 prot_Q6C9M8 -> 3-hydroxy-L-kynurenine + H2O + NADP(+) | cytoplasm | - | YALI0D09867g | -
3-hydroxy-L-kynurenine hydrolase | 3-hydroxy-L-kynurenine + H2O + 3.84214 prot_Q6CDM0 -> 3-hydroxyanthranilate + L-alanine | cytoplasm | - | YALI0B22902g | -
3-hydroxyanthranilate 3,4-dioxygenase | oxygen + 3-hydroxyanthranilate + 0.217222 prot_Q6CFX1 -> H+_p+1 + 2-amino-3-carboxymuconate-6-semialdehyde | cytoplasm | - | YALI0B02852g | -
kynurenine aminotransferase (reversible) | L-alanine + kynurenic acid + 0.00883712 prot_Q6C490 -> pyruvate + L-kynurenine | cytoplasm | - | YALI0E28787g | -
kynurenine aminotransferase | pyruvate + L-kynurenine + 0.0677073 prot_Q6C490 -> L-alanine + kynurenic acid | cytoplasm | - | YALI0E28787g | -
spontaneous kynurenic acid to quinaldic acid | kynurenic acid -> quinaldic acid | cytoplasm | - | - | -
kynureninase | H2O + L-kynurenine + 0.840469 prot_Q6CDM0 -> H+_p+1 + L-alanine + anthranilate | cytoplasm | - | YALI0B22902g | -

Genes: YALI0E20977g, YALI0B08943g, YALI0C18425g, YALI0E28787g, YALI0B22902g, YALI0B02852g, YALI0D09867g, YALI0F26455g

Subsystem: Tryptophan metabolism